Primary bile acid biosynthesis in Lactobacillus sp. UMNPBX1
Subsystem of Lactobacillus sp. UMNPBX1 (Tjmoutinho/Lactobacillus), a genome-scale metabolic model of Lactobacillus sp. UMNPBX1. It holds 6 reactions and 2 genes.
The model file names no subsystems; reactions are grouped by the subsystem or pathway that their identifiers have in BiGG, VMH, KEGG or MetaCyc, so a group may be only a fragment of its pathway.

1. chenodeoxycholoyltaurine amidohydrolase (rxn02796_c), EC 3.5.1.24, 3.5.1.74
   H2O + Taurochenodeoxycholate <=> Taurine + Chenodiol  (cytosol)
   Genes: 2042046_._3_._peg_._629

2. Taurocholate amidohydrolase (rxn02015_c), EC 3.5.1.24
   H2O + Taurocholate <=> Taurine + Cholate  (cytosol)
   Genes: 2042046_._3_._peg_._629

3. Glycocholate amidohydrolase (rxn04068_c), EC 3.5.1.24
   H2O + Glycocholate <=> Glycine + Cholate  (cytosol)
   Genes: 2042046_._3_._peg_._629

4. Glycochenodeoxycholate amidohydrolase (rxn02795_c), EC 3.5.1.24
   H2O + Glycochenodeoxycholate <=> Glycine + Chenodiol  (cytosol)
   Genes: 2042046_._3_._peg_._629

5. 3alpha,7alpha,12alpha-trihydroxy-5beta-cholanoyl-CoA:propanoyl-CoA C-acyltransferase (rxn02639_c), EC 2.3.1.176
   Propionyl-CoA + Choloyl-CoA <=> CoA + 3alpha,7alpha,12alpha-Trihydroxy-5beta-24-oxocholestanoyl-CoA  (cytosol)
   Genes: 2042046_._3_._peg_._1575

6. Propanoyl-CoA:acetyl-CoA C-acyltransferase (rxn14138_c), EC 2.3.1.176
   Propionyl-CoA + Chenodeoxycholoyl-CoA <=> CoA + 3alpha,7alpha-Dihydroxy-5beta-24-oxocholestanoyl-CoA  (cytosol)
   Genes: 2042046_._3_._peg_._1575

Genes: 2042046_._3_._peg_._629, 2042046_._3_._peg_._1575